Generic genome-scale metabolic model of Homo sapiens (QuantitativeBiology/ai-hackathon-humangem): Beta oxidation of odd-chain fatty acids (mitochondrial)
Organism: Homo sapiens
38 reactions and 11 genes.

1. medium-chain acyl-CoA dehydrogenase (heneicosanoyl-CoA) (MAR03170), EC 1.3.8.7, 1.3.8.8, 1.3.8.9, 1.3.99.-
   FAD + heneicosanoyl-CoA => (2E)-heneicosenoyl-CoA + FADH2  (mitochondria)
   Genes: ACADVL or ACADL or ACADM or ACAD9

2. hydroxyacyl-CoA dehydrogenase trifunctional multienzyme complex ((2E)-heneicosenoyl-CoA) (MAR03171), EC 4.2.1.17
   (2E)-heneicosenoyl-CoA + H2O => 3-hydroxyheneicosanoyl-CoA  (mitochondria)
   Genes: HADHA

3. 3-hydroxyacyl-CoA dehydrogenase (3-hydroxyheneicosanoyl-CoA) (MAR03172), EC 1.1.1.35, 1.1.1.211
   3-hydroxyheneicosanoyl-CoA + NAD+ => 3-oxoheneicosanoyl-CoA + H+ + NADH  (mitochondria)
   Genes: HSD17B10 and HADHA and HADH

4. acetyl-CoA C-acyltransferase (3-oxoheneicosanoyl-CoA) (MAR03173), EC 2.3.1.16, 1.1.1.211
   3-oxoheneicosanoyl-CoA + CoA => acetyl-CoA + nonadecanoyl-CoA  (mitochondria)
   Genes: HADHA and HADHB and ACAA2

5. medium-chain acyl-CoA dehydrogenase (nonadecanoyl-CoA) (MAR03174), EC 1.3.8.7, 1.3.8.8, 1.3.8.9, 1.3.99.-
   FAD + nonadecanoyl-CoA => (2E)-nonadecenoyl-CoA + FADH2  (mitochondria)
   Genes: ACADVL or ACADL or ACADM or ACAD9

6. hydroxyacyl-CoA dehydrogenase trifunctional multienzyme complex ((2E)-nonadecenoyl-CoA) (MAR03175), EC 4.2.1.17
   (2E)-nonadecenoyl-CoA + H2O => 3-hydroxynonadecanoyl-CoA  (mitochondria)
   Genes: HADHA

7. 3-hydroxyacyl-CoA dehydrogenase (3-hydroxynonadecanoyl-CoA) (MAR03176), EC 1.1.1.35, 1.1.1.211
   3-hydroxynonadecanoyl-CoA + NAD+ => 3-oxononadecanoyl-CoA + H+ + NADH  (mitochondria)
   Genes: HSD17B10 and HADHA and HADH

8. acetyl-CoA C-acyltransferase (3-oxononadecanoyl-CoA) (MAR03177), EC 2.3.1.16, 1.1.1.211
   3-oxononadecanoyl-CoA + CoA => acetyl-CoA + heptadecanoyl-CoA  (mitochondria)
   Genes: HADHA and HADHB and ACAA2

9. medium-chain acyl-CoA dehydrogenase (heptadecanoyl-CoA) (MAR03178), EC 1.3.8.7, 1.3.8.8, 1.3.8.9, 1.3.99.-
   FAD + heptadecanoyl-CoA => (2E)-heptadecenoyl-CoA + FADH2  (mitochondria)
   Genes: ACADVL or ACADL or ACADM or ACAD9

10. hydroxyacyl-CoA dehydrogenase trifunctional multienzyme complex ((2E)-heptadecenoyl-CoA) (MAR03179), EC 4.2.1.17
   (2E)-heptadecenoyl-CoA + H2O => 3-hydroxyheptadecanoyl-CoA  (mitochondria)
   Genes: HADHA

11. 3-hydroxyacyl-CoA dehydrogenase (3-hydroxyheptadecanoyl-CoA) (MAR03180), EC 1.1.1.35, 1.1.1.211
   3-hydroxyheptadecanoyl-CoA + NAD+ => 3-oxoheptadecanoyl-CoA + H+ + NADH  (mitochondria)
   Genes: HSD17B10 and HADHA and HADH

12. acetyl-CoA C-acyltransferase (3-oxoheptadecanoyl-CoA) (MAR03181), EC 2.3.1.16, 1.1.1.211
   3-oxoheptadecanoyl-CoA + CoA => acetyl-CoA + pentadecanoyl-CoA  (mitochondria)
   Genes: HADHA and HADHB and ACAA2

13. medium-chain acyl-CoA dehydrogenase (pentadecanoyl-CoA) (MAR03182), EC 1.3.8.7, 1.3.8.8, 1.3.8.9, 1.3.99.-
   FAD + pentadecanoyl-CoA => (2E)-pentadecenoyl-CoA + FADH2  (mitochondria)
   Genes: ACADVL or ACADL or ACADM or ACAD9

14. hydroxyacyl-CoA dehydrogenase trifunctional multienzyme complex ((2E)-pentadecenoyl-CoA) (MAR03183), EC 4.2.1.17
   (2E)-pentadecenoyl-CoA + H2O => 3-hydroxypentadecanoyl-CoA  (mitochondria)
   Genes: HADHA

15. 3-hydroxyacyl-CoA dehydrogenase (3-hydroxypentadecanoyl-CoA) (MAR03184), EC 1.1.1.35, 1.1.1.211
   3-hydroxypentadecanoyl-CoA + NAD+ => 3-oxopentadecanoyl-CoA + H+ + NADH  (mitochondria)
   Genes: HSD17B10 and HADHA and HADH

16. acetyl-CoA C-acyltransferase (3-oxopentadecanoyl-CoA) (MAR03185), EC 2.3.1.16, 1.1.1.211
   3-oxopentadecanoyl-CoA + CoA => acetyl-CoA + tridecanoyl-CoA  (mitochondria)
   Genes: HADHA and HADHB and ACAA2

17. medium-chain acyl-CoA dehydrogenase (tridecanoyl-CoA) (MAR03186), EC 1.3.8.7, 1.3.8.8, 1.3.8.9, 1.3.99.-
   FAD + tridecanoyl-CoA => (2E)-tridecenoyl-CoA + FADH2  (mitochondria)
   Genes: ACADVL or ACADL or ACADM or ACAD9

18. hydroxyacyl-CoA dehydrogenase trifunctional multienzyme complex ((2E)-tridecenoyl-CoA) (MAR03187), EC 4.2.1.17
   (2E)-tridecenoyl-CoA + H2O => 3-hydroxytridecanoyl-CoA  (mitochondria)
   Genes: HADHA

19. 3-hydroxyacyl-CoA dehydrogenase (3-hydroxytridecanoyl-CoA) (MAR03188), EC 1.1.1.35, 1.1.1.211
   3-hydroxytridecanoyl-CoA + NAD+ => 3-oxotridecanoyl-CoA + H+ + NADH  (mitochondria)
   Genes: HSD17B10 and HADHA and HADH

20. acetyl-CoA C-acyltransferase (3-oxotridecanoyl-CoA) (MAR03189), EC 2.3.1.16, 1.1.1.211
   3-oxotridecanoyl-CoA + CoA => acetyl-CoA + undecanoyl-CoA  (mitochondria)
   Genes: HADHA and HADHB and ACAA2

21. medium-chain acyl-CoA dehydrogenase (undecanoyl-CoA) (MAR03190), EC 1.3.8.7, 1.3.99.-
   FAD + undecanoyl-CoA => (2E)-undecenoyl-CoA + FADH2  (mitochondria)
   Genes: ACADM or ACAD9

22. enoyl-CoA hydratase ((2E)-undecenoyl-CoA) (MAR03191), EC 4.2.1.17
   (2E)-undecenoyl-CoA + H2O => 3-hydroxyundecanoyl-CoA  (mitochondria)
   Genes: HADHA or ECHS1

23. 3-hydroxyacyl-CoA dehydrogenase (3-hydroxyundecanoyl-CoA) (MAR03192), EC 1.1.1.35, 1.1.1.211
   3-hydroxyundecanoyl-CoA + NAD+ => 3-oxoundecanoyl-CoA + H+ + NADH  (mitochondria)
   Genes: HSD17B10 and HADHA and HADH

24. acetyl-CoA C-acyltransferase (3-oxoundecanoyl-CoA) (MAR03193), EC 2.3.1.16, 1.1.1.211
   3-oxoundecanoyl-CoA + CoA => acetyl-CoA + nonanoyl-CoA  (mitochondria)
   Genes: HADHA and HADHB and ACAA2

25. medium-chain acyl-CoA dehydrogenase (nonanoyl-CoA) (MAR03194), EC 1.3.8.7, 1.3.99.-
   FAD + nonanoyl-CoA => (2E)-nonenoyl-CoA + FADH2  (mitochondria)
   Genes: ACADM or ACAD9

26. enoyl-CoA hydratase ((2E)-nonenoyl-CoA) (MAR03195), EC 4.2.1.17
   (2E)-nonenoyl-CoA + H2O => 3-hydroxynonanoyl-CoA  (mitochondria)
   Genes: HADHA or ECHS1

27. 3-hydroxyacyl-CoA dehydrogenase (3-hydroxynonanoyl-CoA) (MAR03196), EC 1.1.1.35, 1.1.1.211
   3-hydroxynonanoyl-CoA + NAD+ => 3-oxononanoyl-CoA + H+ + NADH  (mitochondria)
   Genes: HSD17B10 and HADHA and HADH

28. acetyl-CoA C-acyltransferase (3-oxononanoyl-CoA) (MAR03197), EC 2.3.1.16, 1.1.1.211
   3-oxononanoyl-CoA + CoA => acetyl-CoA + heptanoyl-CoA  (mitochondria)
   Genes: HADHA and HADHB and ACAA2

29. medium-chain acyl-CoA dehydrogenase (heptanoyl-CoA) (MAR03198), EC 1.3.8.7, 1.3.99.-
   FAD + heptanoyl-CoA => (2E)-heptenoyl-CoA + FADH2  (mitochondria)
   Genes: ACADM or ACAD9

30. enoyl-CoA hydratase ((2E)-heptenoyl-CoA) (MAR03199), EC 4.2.1.17
   (2E)-heptenoyl-CoA + H2O => 3-hydroxyheptanoyl-CoA  (mitochondria)
   Genes: HADHA or ECHS1

31. 3-hydroxyacyl-CoA dehydrogenase (3-hydroxyheptanoyl-CoA) (MAR03200), EC 1.1.1.35, 1.1.1.211
   3-hydroxyheptanoyl-CoA + NAD+ => 3-oxoheptanoyl-CoA + H+ + NADH  (mitochondria)
   Genes: HSD17B10 and HADHA and HADH

32. acetyl-CoA C-acyltransferase (3-oxoheptanoyl-CoA) (MAR03201), EC 2.3.1.16, 1.1.1.211
   3-oxoheptanoyl-CoA + CoA => acetyl-CoA + pentanoyl-CoA  (mitochondria)
   Genes: HADHA and HADHB and ACAA2

33. acyl-CoA dehydrogenase short/branched chain (pentanoyl-CoA) (MAR03202), EC 1.3.8.5
   FAD + pentanoyl-CoA => (2E)-pentenoyl-CoA + FADH2  (mitochondria)
   Genes: ACADSB

34. enoyl-CoA hydratase, short chain ((2E)-pentenoyl-CoA) (MAR03203), EC 4.2.1.17
   (2E)-pentenoyl-CoA + H2O => 3-hydroxypentanoyl-CoA  (mitochondria)
   Genes: ECHS1

35. 3-hydroxyacyl-CoA dehydrogenase (3-hydroxypentanoyl-CoA) (MAR03204), EC 1.1.1.35, 1.1.1.211
   3-hydroxypentanoyl-CoA + NAD+ => 3-oxopentanoyl-CoA + H+ + NADH  (mitochondria)
   Genes: HSD17B10 and HADHA and HADH

36. acetyl-CoA:propanoyl-CoA 2-C-acetyltransferase (MAR03205), EC 2.3.1.16, 1.1.1.211
   3-oxopentanoyl-CoA + CoA => acetyl-CoA + propanoyl-CoA  (mitochondria)
   Genes: HADHA and HADHB and ACAA2

37. (10Z)-heptadecenoyl-CoA oxidation (MAR03396)
   (10Z)-heptadecenoyl-CoA + 7 CoA + 6 FAD + 7 H2O + 7 NAD+ => 7 acetyl-CoA + 6 FADH2 + 7 H+ + 7 NADH + propanoyl-CoA  (mitochondria)

38. 9-heptadecenoyl-CoA oxidation (MAR03397)
   9-heptadecenoyl-CoA + 7 CoA + 6 FAD + 7 H2O + 7 NAD+ => 7 acetyl-CoA + 6 FADH2 + 7 H+ + 7 NADH + propanoyl-CoA  (mitochondria)